Roseibacterium-elongatum (paromita98/RECONSTRUCTION-OF-GENOME-SCALE-METABOLIC-MODEL): beta-alanine degradation I
Organism: Roseicyclus elongatus
4 reactions and 5 genes.

- 2-Oxoglutarate + beta-Alanine <=> L-Glutamate + 3-Oxopropanoate in the cytosol. beta-alanine:2-oxoglutarate aminotransferase (EC 2.6.1.120), encoded by NZ_CP004372_1_1271743_1270451 or NZ_CP004372_1_199032_200390 or NZ_CP004372_1_3240665_3239406 or NZ_CP004372_1_404969_406249.
- NAD + CoA + 3-Oxopropanoate => CO2 + NADH + Acetyl-CoA in the cytosol. 3-Oxopropanoate:NAD+ oxidoreductase (decarboxylating, CoA-acetylating) (EC 1.2.1.18), encoded by NZ_CP004372_1_2980606_2982090.
- NADP + CoA + 3-Oxopropanoate => CO2 + NADPH + Acetyl-CoA in the cytosol. 3-Oxopropanoate:NADP+ oxidoreductase (decarboxylating, CoA-acetylating) (EC 1.2.1.18), encoded by NZ_CP004372_1_2980606_2982090.
- NADP + CoA + 3-Oxopropanoate <=> H+ + NADPH + Malonyl-CoA in the cytosol. 3-oxopropanoate:NADP+ oxidoreductase (CoA-malonylating) (EC 1.2.1.18), encoded by NZ_CP004372_1_2980606_2982090.